Methane metabolism - Prosthecochloris sp. SCSIO W1101
KEGG pathway prow00680
Organism: Prosthecochloris sp. SCSIO W1101 (Prokaryotes > Bacteria > Chlorobiota > Prosthecochloris)
Genes are placed on KEGG's reference pathway by orthology. The organism may not use every step.
Class: Metabolism > Energy metabolism

## Formaldehyde assimilation, xylulose monophosphate pathway (module M00344, partly present)
1. Formaldehyde => Glycerone. Reaction R01440. No gene is listed for this step.
2. Glycerone => Glycerone phosphate. Reaction R01011. No gene is listed for this step.
3. Glycerone phosphate <=> D-Fructose 1,6-bisphosphate. D-Fructose 1,6-bisphosphate <=> Glycerone phosphate + D-Glyceraldehyde 3-phosphate (R01068, EC 4.1.2.13). Catalysed by fructose-bisphosphate aldolase, class II: OO006_06095.
4. D-Fructose 1,6-bisphosphate => D-Fructose 6-phosphate. D-Fructose 1,6-bisphosphate + H2O <=> D-Fructose 6-phosphate + Orthophosphate (R00762, EC 3.1.3.11). Catalysed by fructose-1,6-bisphosphatase I: fbp (OO006_03555).

## Further reactions
Glycine => L-Serine. 5,10-Methylenetetrahydrofolate + Glycine + H2O <=> Tetrahydrofolate + L-Serine (R00945, EC 2.1.2.1). Catalysed by glycine hydroxymethyltransferase: OO006_09860.
2-Phospho-D-glycerate <=> Phosphoenolpyruvate. 2-Phospho-D-glycerate <=> Phosphoenolpyruvate + H2O (R00658, EC 4.2.1.11). Catalysed by enolase 1/2/3: eno (OO006_12820).
Oxaloacetate => (S)-Malate. (S)-Malate + NAD+ <=> Oxaloacetate + NADH + H+ (R00342, EC 1.1.1.37). Catalysed by malate dehydrogenase: mdh (OO006_09395).
(2R)-3-Sulfolactate => 3-Sulfopyruvate. (2R)-3-Sulfolactate + NAD+ <=> 3-Sulfopyruvate + NADH + H+ (R07136, EC 1.1.1.37). Catalysed by malate dehydrogenase: mdh.
D-Fructose 6-phosphate => D-Fructose 1,6-bisphosphate. ATP + D-Fructose 6-phosphate <=> ADP + D-Fructose 1,6-bisphosphate (R00756, EC 2.7.1.11). Catalysed by 6-phosphofructokinase 1: OO006_06040, OO006_10775.
CO2 <=> CO. CO + H2O + 2 Oxidized ferredoxin <=> CO2 + 2 Reduced ferredoxin + 2 H+ (R07157, EC 1.2.7.4). Catalysed by anaerobic carbon-monoxide dehydrogenase catalytic subunit: OO006_00250.
L-Serine => 5,10-Methylenetetrahydromethanopterin. L-Serine + 5,6,7,8-Tetrahydromethanopterin <=> 5,10-Methylenetetrahydromethanopterin + Glycine + H2O (R09099, EC 2.1.2.1). Catalysed by glycine hydroxymethyltransferase: OO006_09860.
Methylamine => N-Methyl-L-glutamate. Methylamine + L-Glutamate <=> Ammonia + N-Methyl-L-glutamate (R01586, EC 2.1.1.21). Catalysed by methylamine---glutamate N-methyltransferase subunit C: OO006_01330.

## Modules complete in this genome
Serine biosynthesis, glycerate-3P => serine (M00020)
